One subsystem of iSBO_1134 (pascalaldo/bigg_models_data), a genome-scale metabolic model of an organism or community that the file does not name: 5 reactions and 7 genes.

1. glutaminase, EC 1.4.1.13, 1.4.7.1, 3.5.1.2
   H2O + L-Glutamine -> L-Glutamate + Ammonium  (periplasm)
   Genes: SBO_3033

2. glutamine synthetase, EC 6.3.1.2
   ATP + Ammonium + L-Glutamate -> H+ + L-Glutamine + Phosphate + ADP  (cytosol)
   Genes: SBO_3882 or SBO_1765

3. glutaminase, EC 1.4.1.13, 1.4.7.1, 3.5.1.2
   H2O + L-Glutamine -> Ammonium + L-Glutamate  (cytosol)
   Genes: SBO_1272 or SBO_0387

4. Glutamate Decarboxylase, EC 4.1.1.15
   H+ + L-Glutamate -> CO2 + 4-Aminobutanoate  (cytosol)
   Genes: SBO_1563

5. glutamate dehydrogenase (NADP), EC 1.4.1.13, 1.4.1.3, 1.4.1.4
   H2O + NADP+ + L-Glutamate <-> H+ + Ammonium + NADPH + 2-Oxoglutarate  (cytosol)
   Genes: SBO_1328

Subsystem: Glutamate Metabolism